One subsystem of Parabacteroides distasonis ATCC 8503 (cgj-tang/MAMBO_MCMC_run), a genome-scale metabolic model of Parabacteroides distasonis ATCC 8503: 54 reactions and 44 genes.
The model file names no subsystems; reactions are grouped by the subsystem or pathway that their identifiers have in BiGG, VMH, KEGG or MetaCyc, so a group may be only a fragment of its pathway.

reaction | equation | compartment | EC | gene rule | PMID
3-oxoacyl-[acyl-carrier-protein] reductase (n-C4:0) | Acetoacetyl-ACP + proton + Nicotinamide adenine dinucleotide phosphate - reduced <=> (3R)-3-Hydroxyacyl-[acyl-carrier protein] + Nicotinamide adenine dinucleotide phosphate | cytosol | 1.1.1.100 | 435591.18.peg.1525 or 435591.18.peg.571 or 435591.18.peg.2810 or 435591.18.peg.567 | -
3-hydroxyacyl-[acyl-carrier-protein] dehydratase (n-C4:0) | (3R)-3-Hydroxyacyl-[acyl-carrier protein] => But-2-enoyl-[acyl-carrier protein] + Water | cytosol | 4.2.1.59 | 435591.18.peg.2139 | -
enoyl-[acyl-carrier-protein] reductase (NADH) (n-C4:0) | But-2-enoyl-[acyl-carrier protein] + proton + Nicotinamide adenine dinucleotide - reduced => Butyryl-ACP (n-C4:0ACP) + Nicotinamide adenine dinucleotide | cytosol | 1.3.1.9 | 435591.18.peg.3438 | -
3-oxoacyl-[acyl-carrier-protein] synthase (n-C6:0) | Butyryl-ACP (n-C4:0ACP) + proton + Malonyl-[acyl-carrier protein] => 3-Oxohexanoyl-[acyl-carrier protein] + acyl carrier protein + carbon dioxide | cytosol | 2.3.1.41 | (435591.18.peg.1526 or 435591.18.peg.2478 or 435591.18.peg.3703 or 435591.18.peg.568) and 435591.18.peg.2863 | -
3-oxoacyl-[acyl-carrier-protein] reductase (n-C6:0) | 3-Oxohexanoyl-[acyl-carrier protein] + proton + Nicotinamide adenine dinucleotide phosphate - reduced <=> (R)-3-Hydroxyhexanoyl-[acyl-carrier protein] + Nicotinamide adenine dinucleotide phosphate | cytosol | 1.1.1.100 | 435591.18.peg.1525 or 435591.18.peg.571 or 435591.18.peg.2810 or 435591.18.peg.567 | -
3-hydroxyacyl-[acyl-carrier-protein] dehydratase (n-C6:0) | (R)-3-Hydroxyhexanoyl-[acyl-carrier protein] => Water + trans-Hex-2-enoyl-[acyl-carrier protein] | cytosol | 4.2.1.59 | 435591.18.peg.2139 | -
enoyl-[acyl-carrier-protein] reductase (NADH) (n-C6:0) | proton + Nicotinamide adenine dinucleotide - reduced + trans-Hex-2-enoyl-[acyl-carrier protein] => Hexanoyl-ACP (n-C6:0ACP) + Nicotinamide adenine dinucleotide | cytosol | 1.3.1.9 | 435591.18.peg.3438 | -
3-oxoacyl-[acyl-carrier-protein] synthase (n-C8:0) | proton + Hexanoyl-ACP (n-C6:0ACP) + Malonyl-[acyl-carrier protein] => 3-Oxooctanoyl-[acyl-carrier protein] + acyl carrier protein + carbon dioxide | cytosol | 2.3.1.41 | (435591.18.peg.1526 or 435591.18.peg.2478 or 435591.18.peg.3703 or 435591.18.peg.568) and 435591.18.peg.2863 | -
3-oxoacyl-[acyl-carrier-protein] reductase (n-C8:0) | 3-Oxooctanoyl-[acyl-carrier protein] + proton + Nicotinamide adenine dinucleotide phosphate - reduced <=> (R)-3-Hydroxyoctanoyl-[acyl-carrier protein] + Nicotinamide adenine dinucleotide phosphate | cytosol | 1.1.1.100 | 435591.18.peg.1525 or 435591.18.peg.571 or 435591.18.peg.2810 or 435591.18.peg.567 | -
3-hydroxyacyl-[acyl-carrier-protein] dehydratase (n-C8:0) | (R)-3-Hydroxyoctanoyl-[acyl-carrier protein] => Water + trans-Oct-2-enoyl-[acyl-carrier protein] | cytosol | 4.2.1.59 | 435591.18.peg.2139 | -
enoyl-[acyl-carrier-protein] reductase (NADH) (n-C8:0) | proton + Nicotinamide adenine dinucleotide - reduced + trans-Oct-2-enoyl-[acyl-carrier protein] => Nicotinamide adenine dinucleotide + Octanoyl-ACP (n-C8:0ACP) | cytosol | 1.3.1.9 | 435591.18.peg.3438 | -
3-oxoacyl-[acyl-carrier-protein] synthase (n-C10:0) | proton + Malonyl-[acyl-carrier protein] + Octanoyl-ACP (n-C8:0ACP) => 3-Oxodecanoyl-[acyl-carrier protein] + acyl carrier protein + carbon dioxide | cytosol | 2.3.1.41 | (435591.18.peg.1526 or 435591.18.peg.2478 or 435591.18.peg.3703 or 435591.18.peg.568) and 435591.18.peg.2863 | -
3-oxoacyl-[acyl-carrier-protein] reductase (n-C10:0) | 3-Oxodecanoyl-[acyl-carrier protein] + proton + Nicotinamide adenine dinucleotide phosphate - reduced <=> (R)-3-Hydroxydecanoyl-[acyl-carrier protein] + Nicotinamide adenine dinucleotide phosphate | cytosol | 1.1.1.100 | 435591.18.peg.1525 or 435591.18.peg.571 or 435591.18.peg.2810 or 435591.18.peg.567 | -
3-hydroxyacyl-[acyl-carrier-protein] dehydratase (n-C10:0) | (R)-3-Hydroxydecanoyl-[acyl-carrier protein] => Water + trans-Dec-2-enoyl-[acyl-carrier protein] | cytosol | 4.2.1.59 | 435591.18.peg.2139 | -
enoyl-[acyl-carrier-protein] reductase (NADH) (n-C10:0) | proton + Nicotinamide adenine dinucleotide - reduced + trans-Dec-2-enoyl-[acyl-carrier protein] => Decanoyl-ACP (n-C10:0ACP) + Nicotinamide adenine dinucleotide | cytosol | 1.3.1.9 | 435591.18.peg.3438 | -
3-oxoacyl-[acyl-carrier-protein] synthase (n-C12:0) | Decanoyl-ACP (n-C10:0ACP) + proton + Malonyl-[acyl-carrier protein] => 3-Oxododecanoyl-[acyl-carrier protein] + acyl carrier protein + carbon dioxide | cytosol | 2.3.1.41 | (435591.18.peg.1526 or 435591.18.peg.2478 or 435591.18.peg.3703 or 435591.18.peg.568) and 435591.18.peg.2863 | -
3-oxoacyl-[acyl-carrier-protein] reductase (n-C12:0) | 3-Oxododecanoyl-[acyl-carrier protein] + proton + Nicotinamide adenine dinucleotide phosphate - reduced <=> (R)-3-Hydroxydodecanoyl-[acyl-carrier protein] + Nicotinamide adenine dinucleotide phosphate | cytosol | 1.1.1.100 | 435591.18.peg.1525 or 435591.18.peg.571 or 435591.18.peg.2810 or 435591.18.peg.567 | -
3-hydroxyacyl-[acyl-carrier-protein] dehydratase (n-C12:0) | (R)-3-Hydroxydodecanoyl-[acyl-carrier protein] => Water + trans-Dodec-2-enoyl-[acyl-carrier protein] | cytosol | 4.2.1.59 | 435591.18.peg.2139 | -
enoyl-[acyl-carrier-protein] reductase (NADH) (n-C12:0) | proton + Nicotinamide adenine dinucleotide - reduced + trans-Dodec-2-enoyl-[acyl-carrier protein] => Dodecanoyl-ACP (n-C12:0ACP) + Nicotinamide adenine dinucleotide | cytosol | 1.3.1.9 | 435591.18.peg.3438 | -
3-oxoacyl-[acyl-carrier-protein] synthase (n-C14:0) | Dodecanoyl-ACP (n-C12:0ACP) + proton + Malonyl-[acyl-carrier protein] => 3-Oxotetradecanoyl-[acyl-carrier protein] + acyl carrier protein + carbon dioxide | cytosol | 2.3.1.41 | (435591.18.peg.1526 or 435591.18.peg.2478 or 435591.18.peg.3703 or 435591.18.peg.568) and 435591.18.peg.2863 | -
3-oxoacyl-[acyl-carrier-protein] reductase (n-C14:0) | 3-Oxotetradecanoyl-[acyl-carrier protein] + proton + Nicotinamide adenine dinucleotide phosphate - reduced <=> (R)-3-Hydroxytetradecanoyl-[acyl-carrier protein] + Nicotinamide adenine dinucleotide phosphate | cytosol | 1.1.1.100 | 435591.18.peg.1525 or 435591.18.peg.571 or 435591.18.peg.2810 or 435591.18.peg.567 | -
3-hydroxyacyl-[acyl-carrier-protein] dehydratase (n-C14:0) | (R)-3-Hydroxytetradecanoyl-[acyl-carrier protein] => Water + trans-Tetradec-2-enoyl-[acyl-carrier protein] | cytosol | 4.2.1.59 | 435591.18.peg.2139 | -
enoyl-[acyl-carrier-protein] reductase (NADH) (n-C14:0) | proton + Nicotinamide adenine dinucleotide - reduced + trans-Tetradec-2-enoyl-[acyl-carrier protein] => Myristoyl-ACP (n-C14:0ACP) + Nicotinamide adenine dinucleotide | cytosol | 1.3.1.9 | 435591.18.peg.3438 | -
3-oxoacyl-[acyl-carrier-protein] synthase (n-C16:0) | proton + Malonyl-[acyl-carrier protein] + Myristoyl-ACP (n-C14:0ACP) => 3-Oxohexadecanoyl-[acyl-carrier protein] + acyl carrier protein + carbon dioxide | cytosol | 2.3.1.41 | (435591.18.peg.1526 or 435591.18.peg.2478 or 435591.18.peg.3703 or 435591.18.peg.568) and 435591.18.peg.2863 | -
3-oxoacyl-[acyl-carrier-protein] reductase (n-C16:0) | 3-Oxohexadecanoyl-[acyl-carrier protein] + proton + Nicotinamide adenine dinucleotide phosphate - reduced <=> R-3-hydroxypalmitoyl-[acyl-carrier protein] + Nicotinamide adenine dinucleotide phosphate | cytosol | 1.1.1.100 | 435591.18.peg.1525 or 435591.18.peg.571 or 435591.18.peg.2810 or 435591.18.peg.567 | -
3-hydroxyacyl-[acyl-carrier-protein] dehydratase (n-C16:0) | R-3-hydroxypalmitoyl-[acyl-carrier protein] => Water + trans-Hexadec-2-enoyl-[acyl-carrier protein] | cytosol | 4.2.1.59 | 435591.18.peg.2139 | -
enoyl-[acyl-carrier-protein] reductase (NADH) (n-C16:0) | proton + Nicotinamide adenine dinucleotide - reduced + trans-Hexadec-2-enoyl-[acyl-carrier protein] => Nicotinamide adenine dinucleotide + Palmitoyl-ACP (n-C16:0ACP) | cytosol | 1.3.1.9 | 435591.18.peg.3438 | -
3-oxoacyl-[acyl-carrier-protein] synthase (n-C18:0) | proton + Malonyl-[acyl-carrier protein] + Palmitoyl-ACP (n-C16:0ACP) => 3-Oxooctadecanoyl-[acyl-carrier protein] + acyl carrier protein + carbon dioxide | cytosol | 2.3.1.41 | (435591.18.peg.1526 or 435591.18.peg.2478 or 435591.18.peg.3703 or 435591.18.peg.568) and 435591.18.peg.2863 | -
3-oxoacyl-[acyl-carrier-protein] reductase (n-C18:0) | 3-Oxooctadecanoyl-[acyl-carrier protein] + proton + Nicotinamide adenine dinucleotide phosphate - reduced <=> (R)-3-Hydroxyoctadecanoyl-[acyl-carrier protein] + Nicotinamide adenine dinucleotide phosphate | cytosol | 1.1.1.100 | 435591.18.peg.1525 or 435591.18.peg.571 or 435591.18.peg.2810 or 435591.18.peg.567 | -
3-hydroxyacyl-[acyl-carrier-protein] dehydratase (n-C18:0) | (R)-3-Hydroxyoctadecanoyl-[acyl-carrier protein] => Water + trans-octadec-2-enoyl-[acyl-carrier protein] | cytosol | 4.2.1.59 | 435591.18.peg.2139 | -
enoyl-[acyl-carrier-protein] reductase (NADH) (n-C18:0) | proton + Nicotinamide adenine dinucleotide - reduced + trans-octadec-2-enoyl-[acyl-carrier protein] => Nicotinamide adenine dinucleotide + Octadecanoyl-ACP (n-C18:0ACP) | cytosol | 1.3.1.9 | 435591.18.peg.3438 | -
acyl-[acyl-carrier-protein] synthetase  (n-C12:0) | acyl carrier protein + ATP + laurate => AMP + Dodecanoyl-ACP (n-C12:0ACP) + Diphosphate | cytosol | 6.2.1.20 | - | -
glucosamine-1-phosphate N-acetyltransferase | Acetyl-CoA + D-Glucosamine 1-phosphate => N-Acetyl-D-glucosamine 1-phosphate + Coenzyme A + proton | cytosol | 2.3.1.157 | - | -
UDP-N-acetylglucosamine diphosphorylase | N-Acetyl-D-glucosamine 1-phosphate + proton + UTP => Diphosphate + UDP-N-acetyl-alpha-D-glucosamine(2-) | cytosol | 2.7.7.23 | - | -
UDP-N-acetylglucosamine:undecaprenylphosphate N-acetylglucosamine -1-phosphate transferase | UDP-N-acetyl-alpha-D-glucosamine(2-) + Undecaprenyl phosphate => UMP + Undecaprenyl diphospho N-acetyl-glucosamine | cytosol | 2.7.8.33 | 435591.18.peg.15 or 435591.18.peg.3291 or 435591.18.peg.1631 or 435591.18.peg.300 or 435591.18.peg.1449 or 435591.18.peg.2262 | -
UDP-N-acetylglucosamine 2-epimerase | UDP-N-acetyl-alpha-D-glucosamine(2-) <=> UDP-N-acetyl-D-mannosamine | cytosol | 5.1.3.14 | 435591.18.peg.1612 or 435591.18.peg.40 or 435591.18.peg.575 or 435591.18.peg.3909 | -
UDP-N-acetylglucosamine-N-acetylmuramyl-(pentapeptide)pyrophosphoryl-undecaprenol N-acetylglucosamine transferase | UDP-N-acetyl-alpha-D-glucosamine(2-) + Undecaprenyl-diphospho-N-acetylmuramoyl-L-alanyl-D-glutamyl-meso-2,6-diaminopimeloyl-D-alanyl-D-alanine => proton + Undecaprenyl-diphospho-N-acetylmuramoyl-(N-acetylglucosamine)-L-ala-D-glu-meso-2,6-diaminopimeloyl-D-ala-D-ala + UDP | cytosol | 2.4.1.227 | 435591.18.peg.2525 | -
glucose-1-phosphate thymidylyltransferase | dTTP + D-Glucose 1-phosphate + proton => dTDP-glucose(2-) + Diphosphate | cytosol | 2.7.7.24 | 435591.18.peg.653 | -
dTDPglucose 4,6-dehydratase | dTDP-glucose(2-) => dTDP-4-dehydro-6-deoxy-alpha-D-glucose(2-) + Water | cytosol | 4.2.1.46 | 435591.18.peg.1867 or 435591.18.peg.1082 or 435591.18.peg.3905 or 435591.18.peg.3698 or 435591.18.peg.3688 | -
dTDP-4-dehydrorhamnose 3,5-epimerase | dTDP-4-dehydro-6-deoxy-alpha-D-glucose(2-) => dTDP-4-dehydro-6-deoxy-L-mannose(2-) | cytosol | 5.1.3.13 | 435591.18.peg.1866 | -
UTP-glucose-1-phosphate uridylyltransferase (irreversible) | D-Glucose 1-phosphate + proton + UTP => Diphosphate + UDPglucose | cytosol | 2.7.7.9 | - | -
glutamine-fructose-6-phosphate transaminase | D-Fructose 6-phosphate + L-glutamine => D-Glucosamine 6-phosphate + L-glutamate(1-) | cytosol | 2.6.1.16 | - | -
phosphoglucosamine mutase | D-Glucosamine 1-phosphate <=> D-Glucosamine 6-phosphate | cytosol | 5.4.2.10 | 435591.18.peg.1732 | -
glutamate racemase | D-Glutamate <=> L-glutamate(1-) | cytosol | 5.1.1.3 | 435591.18.peg.3775 | -
mannose-1-phosphate guanylyltransferase (GDP) | GDP + proton + D-Mannose 1-phosphate => GDP-alpha-D-mannose(2-) + hydrogenphosphate | cytosol | 2.7.7.22 | 435591.18.peg.2240 or 435591.18.peg.3274 or 435591.18.peg.3362 | -
GDP-D-mannose dehydratase | GDP-alpha-D-mannose(2-) => GDP-4-dehydro-6-deoxy-alpha-D-mannose(2-) + Water | cytosol | 4.2.1.47 | 435591.18.peg.655 | -
myo-inositol 1-phosphatase | Water + 1D-myo-inositol 1-phosphate(2-) => myo-inositol + hydrogenphosphate | cytosol | 3.1.3.25 | 435591.18.peg.2704 | -
UDP-N-acetylenolpyruvoylglucosamine reductase | proton + Nicotinamide adenine dinucleotide phosphate - reduced + UDP-N-acetyl-3-O-(1-carboxyvinyl)-D-glucosamine => Nicotinamide adenine dinucleotide phosphate + UDP-N-acetylmuramate | cytosol | 1.1.1.158 | 435591.18.peg.1177 | -
UDP-N-acetylmuramoyl-L-alanine synthetase | L-alanine + ATP + UDP-N-acetylmuramate => ADP + proton + hydrogenphosphate + UDP-N-acetylmuramoyl-L-alanine | cytosol | 6.3.2.8 | 435591.18.peg.2524 | -
UDP-N-acetylmuramoyl-L-alanyl-D-glutamate synthetase | ATP + D-Glutamate + UDP-N-acetylmuramoyl-L-alanine => ADP + proton + hydrogenphosphate + UDP-N-acetylmuramoyl-L-alanyl-D-glutamate | cytosol | 6.3.2.9 | 435591.18.peg.2527 | -
UDP-N-acetylmuramoyl-L-alanyl-D-glutamyl-meso-2,6-diaminopimelate synthetase | meso-2,6-Diaminoheptanedioate + ATP + UDP-N-acetylmuramoyl-L-alanyl-D-glutamate => ADP + proton + hydrogenphosphate + UDP-N-acetylmuramoyl-L-alanyl-D-gamma-glutamyl-meso-2,6-diaminopimelate | cytosol | 6.3.2.13 | 435591.18.peg.2529 | -
UDP-N-acetylmuramoyl-L-alanyl-D-glutamyl-meso-2,6-diaminopimeloyl-D-alanyl-D-alanine synthetase | D-Alanyl-D-alanine + ATP + UDP-N-acetylmuramoyl-L-alanyl-D-gamma-glutamyl-meso-2,6-diaminopimelate => ADP + proton + hydrogenphosphate + UDP-N-acetylmuramoyl-L-alanyl-D-glutamyl-meso-2,6-diaminopimeloyl-D-alanyl-D-alanine | cytosol | 6.3.2.15 | 435591.18.peg.3421 or 435591.18.peg.3439 | -
phospho-N-acetylmuramoyl-pentapeptide-transferase (meso-2,6-diaminopimelate) | Undecaprenyl phosphate + UDP-N-acetylmuramoyl-L-alanyl-D-glutamyl-meso-2,6-diaminopimeloyl-D-alanyl-D-alanine => Undecaprenyl-diphospho-N-acetylmuramoyl-L-alanyl-D-glutamyl-meso-2,6-diaminopimeloyl-D-alanyl-D-alanine + UMP | cytosol | 2.7.8.13 | 435591.18.peg.2528 | -
undecaprenyl-diphosphatase | Water + Undecaprenyl diphosphate => proton + hydrogenphosphate + Undecaprenyl phosphate | cytosol | 3.6.1.27 | 435591.18.peg.2447 | -

Genes: 435591.18.peg.2139, 435591.18.peg.1525, 435591.18.peg.571, 435591.18.peg.2810, 435591.18.peg.567, 435591.18.peg.1526, 435591.18.peg.2478, 435591.18.peg.3703, 435591.18.peg.568, 435591.18.peg.2863, 435591.18.peg.15, 435591.18.peg.3291, 435591.18.peg.1631, 435591.18.peg.300, 435591.18.peg.1449, 435591.18.peg.2262, 435591.18.peg.3438, 435591.18.peg.653, 435591.18.peg.3775, 435591.18.peg.655, 435591.18.peg.2240, 435591.18.peg.3274, 435591.18.peg.3362, 435591.18.peg.2704, 435591.18.peg.2528, 435591.18.peg.1732, 435591.18.peg.1866, 435591.18.peg.1867, 435591.18.peg.1082, 435591.18.peg.3905, 435591.18.peg.3698, 435591.18.peg.3688, 435591.18.peg.2529, 435591.18.peg.1612, 435591.18.peg.40, 435591.18.peg.575, 435591.18.peg.3909, 435591.18.peg.2525, 435591.18.peg.2527, 435591.18.peg.2524, 435591.18.peg.1177, 435591.18.peg.2447, 435591.18.peg.3421, 435591.18.peg.3439

Subsystem: Cell Envelope Biosynthesis